De Novo Triacylglycerol Biosynthesis TG(10:0/i-15:0/i-15:0) (SMP0105169, PW106210)

Organism: Rattus norvegicus
Category: Metabolic

Description:
A triglyceride (TG, triacylglycerol, TAG, or triacylglyceride) is an ester derived from glycerol and three fatty acids. Triglycerides are the main constituents of body fat in humans and other animals, as well as vegetable fat. They are also present in the blood to enable the bidirectional transference of adipose fat and blood glucose from the liver, and are a major component of human skin oils (Wikipedia). De novo biosynthesis of triglycerides is also known as the phosphatidic acid pathway, and it is mainly associated with the liver and adipose tissue. All membrane-localized enzymes are coloured dark green in the image. First, dihydroxyacetone phosphate (or glycerone phosphate) from glycolysis is used by the cytosolic enzyme glycerol-3-phosphate dehydrogenase [NAD(+)] to synthesize sn-glycerol 3-phosphate. Second, the mitochondrial outer membrane enzyme glycerol-3-phosphate acyltransferase esterifies an acyl-group to the sn-1 position of sn-glycerol 3-phosphate to form 1-acyl-sn-glycerol 3-phosphate (lysophosphatidic acid or LPA). The next three steps are localized to the endoplasmic reticulum membrane. The enzyme 1-acyl-sn-glycerol-3-phosphate acyltransferase converts LPA into phosphatidic acid (1,2-diacyl-sn-glycerol 3-phosphate) by esterifying an acyl-group to the sn-2 position of the glycerol backbone. Next, magnesium-dependent phosphatidate phosphatase catalyzes the conversion of phosphatidic acid into diacylglycerol. Last, the enzyme diacylglycerol O-acyltransferase synthesizes triacylglycerol from diacylglycerol and a fatty acyl-CoA.

Reactions and transport:
1. NADH + Dihydroxyacetone phosphate + Hydrogen Ion => NAD + Glycerol 3-phosphate; catalyst: Glycerol-3-phosphate dehydrogenase [NAD(+)], cytoplasmic (Gpd1l)
2. Decanoyl-CoA + Glycerol 3-phosphate => Coenzyme A + LPA(10:0/0:0); catalyst: Glycerol-3-phosphate acyltransferase 2, mitochondrial (Gpat2)
3. Transport: LPA(10:0/0:0) [Mitochondrial Outer Membrane] => LPA(10:0/0:0) [Endoplasmic Reticulum Membrane]
4. Isopentadecanoyl-CoA + LPA(10:0/0:0) => Coenzyme A + PA(10:0/i-15:0); catalyst: 1-acylglycerol-3-phosphate O-acyltransferase 1
5. Water + PA(10:0/i-15:0) => DG(10:0/i-15:0/0:0) + Phosphate; catalyst: Lipin 2
6. DG(10:0/i-15:0/0:0) + Isopentadecanoyl-CoA => Coenzyme A + TG(10:0/i-15:0/i-15:0); catalyst: Diacylglycerol O-acyltransferase (Dgat1)

Linked pathways:
Glycolysis via Dihydroxyacetone phosphate

Proteins:
Glycerol-3-phosphate dehydrogenase [NAD(+)] (Gpd1l, D3ZAP9); Glycerol-3-phosphate acyltransferase 2, mitochondrial (Gpat2, D3ZI76); 1-acylglycerol-3-phosphate O-acyltransferase 1; Lipin 2; Diacylglycerol O-acyltransferase 1 (Dgat1, Q9ERM3)

Metabolites:
Coenzyme A; DG(10:0/i-15:0/0:0); Decanoyl-CoA; Dihydroxyacetone phosphate; Glycerol 3-phosphate; Hydrogen Ion; Isopentadecanoyl-CoA; LPA(10:0/0:0); NAD; NADH; PA(10:0/i-15:0); Phosphate; TG(10:0/i-15:0/i-15:0); Water